One subsystem of Lactobacillus casei strain 867_LCAS (Tjmoutinho/Lactobacillus), a genome-scale metabolic model of Lacticaseibacillus casei: 7 reactions and 6 genes.
The model file names no subsystems; reactions are grouped by the subsystem or pathway that their identifiers have in BiGG, VMH, KEGG or MetaCyc, so a group may be only a fragment of its pathway.

reaction | equation | compartment | EC | gene rule | PMID
L-Tyrosine:2-oxoglutarate aminotransferase | 2-Oxoglutarate + L-Tyrosine ⇌ L-Glutamate + p-hydroxyphenylpyruvate | cytosol | 2.6.1.1, 2.6.1.5, 2.6.1.57 | (1582__SBML_DOT#SBML_DOT__peg_._1022 or 1582__SBML_DOT#SBML_DOT__peg_._1084) or (1582__SBML_DOT#SBML_DOT__peg_._2627 or 1582__SBML_DOT#SBML_DOT__peg_._2810) or (1582__SBML_DOT#SBML_DOT__peg_._564 or 1582__SBML_DOT#SBML_DOT__peg_._575) | -
rxn03397_c | S-Adenosyl-L-methionine + 2-Octaprenyl-6-methoxy-1,4-benzoquinone → S-Adenosyl-homocysteine + H+ + 2-Octaprenyl-3-methyl-6-methoxy-1,4-benzoquinone | cytosol | 2.1.1.201 | - | -
2-Octaprenyl-3-methyl-6-methoxy-1,4-benzoquinone ,NADPH2:oxygen oxidoreductase | NADPH + O2 + H+ + 2-Octaprenyl-3-methyl-6-methoxy-1,4-benzoquinone → H2O + NADP + 2-Octaprenyl-3-methyl-5-hydroxy-6-methoxy-1,4-benzoquinone | cytosol | 1.14.13.- | - | -
3-demethylubiquinone-9 3-o-methyltransferase | S-Adenosyl-L-methionine + 2-Octaprenyl-3-methyl-5-hydroxy-6-methoxy-1,4-benzoquinone → S-Adenosyl-homocysteine + H+ + Ubiquinone-8 | cytosol | 2.1.1.64 | - | -
S-adenosyl-L-methionine:3-(all-trans-octaprenyl)benzene-1,2-diol 2-O-methyltransferase | S-Adenosyl-L-methionine + 2-Octaprenyl-6-hydroxyphenol → S-Adenosyl-homocysteine + H+ + 2-Octaprenyl-6-methoxyphenol | cytosol | 2.1.1.222 | - | -
all-trans-octaprenyl-diphosphate:4-hydroxybenzoate 3-octaprenyltransferase | 4-Hydroxybenzoate + Farnesylfarnesylgeraniol → PPi + H+ + 3-Octaprenyl-4-hydroxybenzoate | cytosol | 2.5.1.-, 2.5.1.39 | - | -
3-octaprenyl-4-hydroxybenzoate carboxy-lyase | H+ + 3-Octaprenyl-4-hydroxybenzoate → CO2 + 2-Octaprenylphenol | cytosol | 4.1.1.- | - | -

Subsystem: Ubiquinone and other terpenoid-quinone biosynthesis